Model Exported from COBRA Toolbox (pwendering/COMMIT): Reactions with no subsystem (part 4 of 9)
Organism: an organism or community that the file does not name
1764 reactions and 970 genes.

570. MNXR103119_c
   D-4'-Phosphopantothenate + L-Cysteine + CTP -> H+ + Diphosphate + CMP + N-((R)-4-Phosphopantothenoyl)-L-cysteine  (cytosol)
   Genes: Soil761|Soil761.peg.805

571. MNXR138714_c
   H+ + N-((R)-4-Phosphopantothenoyl)-L-cysteine -> CO2 + Pantetheine 4'-phosphate  (cytosol)
   Genes: Soil761|Soil761.peg.805

572. MNXR138056_c
   H+ + ATP + Pantetheine 4'-phosphate -> Diphosphate + Dephospho-CoA  (cytosol)
   Genes: Soil761|Soil761.peg.248

573. MNXR97762_c
   ATP + Dephospho-CoA -> H+ + Coenzyme A + ADP  (cytosol)
   Genes: Soil761|Soil761.peg.618

574. MNXR141973_c
   ATP + Phosphopantetheine <-> Diphosphate + Dephospho-CoA  (cytosol)
   Genes: Soil761|Soil761.peg.248

575. MNXR141985_c
   H+ + N-((R)-4-Phosphopantothenoyl)-L-cysteine -> CO2 + Phosphopantetheine  (cytosol)
   Genes: Soil761|Soil761.peg.805 and Soil761|Soil761.peg.805

576. MNXR103098_c
   H+ + N-((R)-4-Phosphopantothenoyl)-L-cysteine -> CO2 + 4'-phosphopantetheine  (cytosol)
   Genes: Soil761|Soil761.peg.805

577. MNXR95892_c
   H+ + ATP + 4'-phosphopantetheine -> Diphosphate + Dephospho-CoA  (cytosol)
   Genes: Soil761|Soil761.peg.248

578. MNXR103120_c
   ATP + D-4'-Phosphopantothenate + L-Cysteine -> H+ + Diphosphate + AMP + N-((R)-4-Phosphopantothenoyl)-L-cysteine  (cytosol)
   Genes: Soil761|Soil761.peg.805

579. MNXR96994_c
   H2O + L-Cysteine -> H+ + Ammonium + Pyruvate + Hydrogen sulfide  (cytosol)
   Genes: Soil761|Soil761.peg.2352

580. MNXR103067_c
   H2O + Pyruvate + Ubiquinone-8 -> CO2 + Ubiquinol-8 + Acetate  (cytosol)
   Genes: Soil761|Soil761.peg.1554 or Soil761|Soil761.peg.2209

581. MNXR95637_c
   L-Cysteine + O Acetyl L homoserine C6H11NO4 <-> Acetate + L-Cystathionine  (cytosol)
   Genes: Soil761|Soil761.peg.2352

582. MNXR95265_c
   O Acetyl L homoserine C6H11NO4 + L-selenocysteine <-> Acetate + L-selenocystathionine  (cytosol)
   Genes: Soil761|Soil761.peg.2352

583. MNXR104316_c
   H2O + L-selenocystathionine <-> Ammonium + Pyruvate + seleno-L-homocysteine  (cytosol)
   Genes: Soil761|Soil761.peg.753

584. MNXR103068_c
   H+ + H2O + Pyruvate + 1.5 O2 + Phosphate -> CO2 + 2 Hydrogen peroxide + Acetyl phosphate  (cytosol)
   Genes: Soil761|Soil761.peg.2209

585. MNXR103140_c
   H2O + Pyruvate + ATP -> 2 H+ + AMP + Phosphoenolpyruvate + Phosphate  (cytosol)
   Genes: Soil761|Soil761.peg.1657 or Soil761|Soil761.peg.2387 or Soil761|Soil761.peg.898

586. MNXR97364_c
   Dihydroxyacetone + Phosphoenolpyruvate -> Pyruvate + Dihydroxyacetone phosphate  (cytosol)
   Genes: (Soil761|Soil761.peg.3402 and Soil761|Soil761.peg.3403 and Soil761|Soil761.peg.4513) or (Soil761|Soil761.peg.3401 and Soil761|Soil761.peg.3402 and Soil761|Soil761.peg.3403 and Soil761|Soil761.peg.4513)

587. MNXR103379_c
   H+ + Pyruvate -> CO2 + Acetaldehyde  (cytosol)
   Genes: Soil761|Soil761.peg.4420

588. MNXR95725_c
   H+ + Nicotinamide adenine dinucleotide - reduced + Acetaldehyde -> Ethanol + Nicotinamide adenine dinucleotide  (cytosol)
   Genes: Soil761|Soil761.peg.2324 or Soil761|Soil761.peg.412 or Soil761|Soil761.peg.4678

589. MNXR96457_c
   Hydrogen peroxide + Ethanol -> 2 H2O + Acetaldehyde  (cytosol)
   Genes: Soil761|Soil761.peg.2328

590. MNXR95749_c
   H2O + Acetaldehyde + Nicotinamide adenine dinucleotide -> 2 H+ + Nicotinamide adenine dinucleotide - reduced + Acetate  (cytosol)
   Genes: Soil761|Soil761.peg.2067 or Soil761|Soil761.peg.2323 or Soil761|Soil761.peg.2857 or Soil761|Soil761.peg.2929 or Soil761|Soil761.peg.3562 or Soil761|Soil761.peg.4640

591. MNXR95750_c
   H2O + Nicotinamide adenine dinucleotide phosphate + Acetaldehyde -> 2 H+ + Acetate + Nicotinamide adenine dinucleotide phosphate - reduced  (cytosol)
   Genes: Soil761|Soil761.peg.2323 or Soil761|Soil761.peg.2959

592. MNXR141859_c
   deoxyribose 5 phosphate <-> Glyceraldehyde 3-phosphate + Acetaldehyde  (cytosol)
   Genes: Soil761|Soil761.peg.2681

593. MNXR100040_c
   Glyceraldehyde 3-phosphate + Nicotinamide adenine dinucleotide + Phosphate <-> H+ + Nicotinamide adenine dinucleotide - reduced + 3-Phospho-D-glyceroyl phosphate  (cytosol)
   Genes: Soil761|Soil761.peg.1023 or Soil761|Soil761.peg.638

594. MNXR102538_c
   3-Phospho-D-glycerate + ATP <-> 3-Phospho-D-glyceroyl phosphate + ADP  (cytosol)
   Genes: Soil761|Soil761.peg.3877 or Soil761|Soil761.peg.639

595. MNXR141087_c
   3 Phosphoglycerate + ATP <-> 3-Phospho-D-glyceroyl phosphate + ADP  (cytosol)
   Genes: Soil761|Soil761.peg.639

596. MNXR141892_c
   H2O + 3-Phospho-D-glyceroyl phosphate -> H+ + 3 Phosphoglycerate + Phosphate  (cytosol)
   Genes: Soil761|Soil761.peg.4023

597. MNXR141891_c
   ATP + Glycerate <-> H+ + 3 Phosphoglycerate + ADP  (cytosol)
   Genes: Soil761|Soil761.peg.1222 or Soil761|Soil761.peg.2830 or Soil761|Soil761.peg.3489

598. MNXR133115_c
   D-Glycerate 2-phosphate <-> 3 Phosphoglycerate  (cytosol)
   Genes: Soil761|Soil761.peg.3957 or Soil761|Soil761.peg.1858 or Soil761|Soil761.peg.3444 or Soil761|Soil761.peg.593

599. MNXR132639_c
   3 Phosphoglycerate + Nicotinamide adenine dinucleotide <-> H+ + Nicotinamide adenine dinucleotide - reduced + 3-Phosphohydroxypyruvate  (cytosol)
   Genes: Soil761|Soil761.peg.1461 or Soil761|Soil761.peg.4110 or Soil761|Soil761.peg.1470 or Soil761|Soil761.peg.1563 or Soil761|Soil761.peg.282 or Soil761|Soil761.peg.2886 or Soil761|Soil761.peg.552 or Soil761|Soil761.peg.1321 or Soil761|Soil761.peg.4070 or Soil761|Soil761.peg.3264 or Soil761|Soil761.peg.551

600. MNXR100041_c
   H+ + 3-Phospho-D-glyceroyl phosphate + Nicotinamide adenine dinucleotide phosphate - reduced -> Nicotinamide adenine dinucleotide phosphate + Glyceraldehyde 3-phosphate + Phosphate  (cytosol)
   Genes: Soil761|Soil761.peg.1023

601. MNXR103011_c
   Alpha-D-Ribose 5-phosphate + L-Glutamine + Glyceraldehyde 3-phosphate -> H+ + Pyridoxal 5'-phosphate + 3 H2O + L-Glutamate + Phosphate  (cytosol)
   Genes: Soil761|Soil761.peg.852 or (Soil761|Soil761.peg.847 and Soil761|Soil761.peg.852)

602. MNXR103368_c
   Pyridoxal 5'-phosphate + H2O -> Pyridoxal + Phosphate  (cytosol)
   Genes: Soil761|Soil761.peg.1611 or Soil761|Soil761.peg.3445 or Soil761|Soil761.peg.3500

603. MNXR103361_c
   ATP + Pyridoxal -> H+ + Pyridoxal 5'-phosphate + ADP  (cytosol)

604. MNXR103366_c
   Pyridoxine + Nicotinamide adenine dinucleotide phosphate <-> H+ + Pyridoxal + Nicotinamide adenine dinucleotide phosphate - reduced  (cytosol)
   Genes: Soil761|Soil761.peg.1428

605. MNXR100024_c
   Ammonium + ATP + L-Glutamate -> H+ + L-Glutamine + ADP + Phosphate  (cytosol)
   Genes: Soil761|Soil761.peg.1313 or Soil761|Soil761.peg.4282 or (Soil761|Soil761.peg.199 and Soil761|Soil761.peg.4279 and Soil761|Soil761.peg.4282)

606. MNXR95440_c
   Chorismate + L-Glutamine -> 4-amino-4-deoxychorismate + L-Glutamate  (cytosol)
   Genes: Soil761|Soil761.peg.1381 or Soil761|Soil761.peg.1720

607. MNXR95436_c
   4-amino-4-deoxychorismate -> H+ + Pyruvate + 4-Aminobenzoate  (cytosol)
   Genes: Soil761|Soil761.peg.1383 or Soil761|Soil761.peg.824

608. MNXR95865_c
   Malonate semialdehyde + L-Alanine <-> Beta-Alanine + Pyruvate  (cytosol)
   Genes: Soil761|Soil761.peg.500

609. MNXR102345_c
   Beta-Alanine + ATP + (R)-Pantoate -> H+ + Diphosphate + AMP + (R)-Pantothenate  (cytosol)
   Genes: Soil761|Soil761.peg.3230 or Soil761|Soil761.peg.3425

610. MNXR103050_c
   ATP + (R)-Pantothenate -> H+ + D-4'-Phosphopantothenate + ADP  (cytosol)
   Genes: Soil761|Soil761.peg.3834

611. MNXR95748_c
   2 H+ + Nicotinamide adenine dinucleotide - reduced + Beta-Alanine <-> H2O + 3 Aminopropanal + Nicotinamide adenine dinucleotide  (cytosol)
   Genes: Soil761|Soil761.peg.499 or Soil761|Soil761.peg.1367 or Soil761|Soil761.peg.4640 or Soil761|Soil761.peg.1367 or Soil761|Soil761.peg.2519 or Soil761|Soil761.peg.3233 or Soil761|Soil761.peg.2323 or Soil761|Soil761.peg.4667 or Soil761|Soil761.peg.201 or Soil761|Soil761.peg.2741 or Soil761|Soil761.peg.498 or Soil761|Soil761.peg.2857 or Soil761|Soil761.peg.205 or Soil761|Soil761.peg.4097 or Soil761|Soil761.peg.499 or Soil761|Soil761.peg.3562

612. MNXR141944_c
   Beta-Alanine + ATP + Pantoate -> 2 H+ + Diphosphate + AMP + (R)-Pantothenate  (cytosol)
   Genes: Soil761|Soil761.peg.3230 or Soil761|Soil761.peg.3425

613. MNXR95862_c
   Beta-Alanine + 2-Oxoglutarate <-> Malonate semialdehyde + 2 L-Glutamate  (cytosol)
   Genes: Soil761|Soil761.peg.2315 or Soil761|Soil761.peg.203

614. MNXR101665_c
   Coenzyme A + Malonate semialdehyde + Nicotinamide adenine dinucleotide -> Nicotinamide adenine dinucleotide - reduced + CO2 + Acetyl-CoA  (cytosol)
   Genes: Soil761|Soil761.peg.3871

615. RXN-20154_c
   Acetyl-CoA + a [protein]-L-cysteine <-> Coenzyme A + a [protein] S-acetyl-L-cysteine  (cytosol)
   Genes: Soil761|Soil761.peg.698 or Soil761|Soil761.peg.662

616. MNXR123487_c
   deacetylmycothiol + Acetyl-CoA -> H+ + Coenzyme A + mycothiol  (cytosol)
   Genes: Soil761|Soil761.peg.3728

617. MNXR123189_c
   Acetyl-CoA + a [BCCP dimer]-N6-carboxybiotinyl-L-lysine -> Malonyl-CoA + a [BCCP dimer]-N6-biotinyl-L-lysine  (cytosol)
   Genes: Soil761|Soil761.peg.3457

618. R11671_c
   Acetyl-CoA + Malonyl-CoA <-> 2 Dodecanoyl ACP  (cytosol)
   Genes: Soil761|Soil761.peg.678 or Soil761|Soil761.peg.699 or Soil761|Soil761.peg.3291 or Soil761|Soil761.peg.3 or Soil761|Soil761.peg.6 or Soil761|Soil761.peg.3391 or Soil761|Soil761.peg.4 or Soil761|Soil761.peg.379

619. MNXR109082_c
   Malonyl-[acyl-carrier protein] + Dodecanoyl ACP -> CO2 + 3-Oxotetradecanoyl-[acyl-carrier protein] + Acyl carrier protein  (cytosol)
   Genes: Soil761|Soil761.peg.3391 or (Soil761|Soil761.peg.6 and Soil761|Soil761.peg.4) or Soil761|Soil761.peg.379

620. MNXR109080_c
   2 Dodecanoyl ACP + Nicotinamide adenine dinucleotide <-> H+ + Nicotinamide adenine dinucleotide - reduced + 2E Dodecenoyl acp  (cytosol)
   Genes: Soil761|Soil761.peg.1043

621. MNXR109081_c
   2 H+ + 2E Dodecenoyl acp + Nicotinamide adenine dinucleotide phosphate - reduced -> Nicotinamide adenine dinucleotide phosphate + Dodecanoyl ACP  (cytosol)
   Genes: Soil761|Soil761.peg.679

622. MNXR115738_c
   ATP + Bicarbonate + a [BCCP dimer]-N6-biotinyl-L-lysine -> H+ + ADP + Phosphate + a [BCCP dimer]-N6-carboxybiotinyl-L-lysine  (cytosol)
   Genes: Soil761|Soil761.peg.3414 or Soil761|Soil761.peg.4363 or Soil761|Soil761.peg.2375 or Soil761|Soil761.peg.2696 or Soil761|Soil761.peg.4235

623. MNXR109490_c
   Acetyl-CoA + D-Glucosamine 1-phosphate -> H+ + Coenzyme A + N-acetyl-alpha-D-glucosamine 1-phosphate  (cytosol)
   Genes: Soil761|Soil761.peg.2667

624. MNXR106519_c
   H+ + UTP + N-acetyl-alpha-D-glucosamine 1-phosphate -> Diphosphate + 2 UDP-N-acetyl-D-glucosamine  (cytosol)
   Genes: Soil761|Soil761.peg.2667

625. MNXR105027_c
   UDP-N-acetyl-D-glucosamine <-> UDP N acetyl D galactosamine  (cytosol)
   Genes: Soil761|Soil761.peg.1078 or Soil761|Soil761.peg.924 or Soil761|Soil761.peg.2172 or Soil761|Soil761.peg.3021 or Soil761|Soil761.peg.1328 or Soil761|Soil761.peg.1976

626. MNXR110622_c
   UDP N acetyl D galactosamine + H2O + 2 Nicotinamide adenine dinucleotide <-> 2 H+ + 2 Nicotinamide adenine dinucleotide - reduced + UDP-N-acetyl-D-galactosaminuronic acid  (cytosol)
   Genes: Soil761|Soil761.peg.2176

627. MNXR139635_c
   UDP-N-acetyl-alpha-D-glucosaminouronate <-> UDP-N-acetyl-D-galactosaminuronic acid  (cytosol)
   Genes: Soil761|Soil761.peg.2172

628. MNXR105032_c
   UDP-N-acetyl-D-glucosamine + Phosphoenolpyruvate <-> UDP N acetylglucosamine enolpyruvate + Phosphate  (cytosol)
   Genes: Soil761|Soil761.peg.1393 or Soil761|Soil761.peg.259

629. MNXR141983_c
   Nicotinamide adenine dinucleotide phosphate + UDP MurNAc <-> H+ + UDP N acetylglucosamine enolpyruvate + Nicotinamide adenine dinucleotide phosphate - reduced  (cytosol)
   Genes: Soil761|Soil761.peg.3715

630. MNXR141027_c
   H+ + UDP N acetylglucosamine enolpyruvate + Nicotinamide adenine dinucleotide phosphate - reduced -> Nicotinamide adenine dinucleotide phosphate + UDP-N-acetyl-alpha-D-muramate  (cytosol)
   Genes: Soil761|Soil761.peg.3715

631. MNXR141024_c
   ATP + L-Alanine + UDP-N-acetyl-alpha-D-muramate -> H+ + UDP-N-acetyl-alpha-D-muramoyl-L-alanine + ADP + Phosphate  (cytosol)
   Genes: Soil761|Soil761.peg.4260

632. MNXR105038_c
   UDP-N-acetyl-alpha-D-muramoyl-L-alanine + ATP + D-Glutamate -> H+ + ADP + Phosphate + UDP-N-acetyl-alpha-D-muramoyl-L-alanyl-D-glutamate  (cytosol)
   Genes: Soil761|Soil761.peg.4257

633. MNXR107722_c
   ATP + Meso-2,6-Diaminoheptanedioate + UDP-N-acetyl-alpha-D-muramoyl-L-alanyl-D-glutamate -> H+ + UDP-N-acetylmuramoyl-L-alanyl-D-gamma-glutamyl-meso-2,6-diaminopimelate + ADP + Phosphate  (cytosol)
   Genes: Soil761|Soil761.peg.4254

634. MNXR108012_c
   UDP-N-acetyl-alpha-D-muramate + Nicotinamide adenine dinucleotide <-> H+ + Nicotinamide adenine dinucleotide - reduced + UDP N acetylglucosamine enolpyruvate  (cytosol)
   Genes: Soil761|Soil761.peg.3715

635. MNXR106521_c
   H2O + 2 UDP-N-acetyl-D-glucosamine + 2 Nicotinamide adenine dinucleotide -> 3 H+ + 2 Nicotinamide adenine dinucleotide - reduced + UDP-N-acetyl-alpha-D-glucosaminouronate  (cytosol)
   Genes: Soil761|Soil761.peg.2176

636. MNXR112349_c
   2 UDP-N-acetyl-D-glucosamine + di-trans,octa-cis-undecaprenyl phosphate -> Undecaprenyl diphospho N acetyl glucosamine + UMP  (cytosol)
   Genes: Soil761|Soil761.peg.357

637. MNXR106650_c
   Coenzyme A + Malonate semialdehyde + Nicotinamide adenine dinucleotide phosphate <-> CO2 + Acetyl-CoA + Nicotinamide adenine dinucleotide phosphate - reduced  (cytosol)
   Genes: Soil761|Soil761.peg.4417 or Soil761|Soil761.peg.3871

638. MNXR113995_c
   (3R)-Citramalyl-CoA <-> Acetyl-CoA + Pyruvate  (cytosol)
   Genes: Soil761|Soil761.peg.3250

639. MNXR95844_c
   Ammonium + Chorismate <-> H+ + Anthranilate + H2O + Pyruvate  (cytosol)
   Genes: Soil761|Soil761.peg.2771 and Soil761|Soil761.peg.1720

640. MNXR95842_c
   Anthranilate + 5-Phospho-alpha-D-ribose 1-diphosphate <-> Diphosphate + N-(5-Phospho-D-ribosyl)anthranilate  (cytosol)
   Genes: Soil761|Soil761.peg.751

641. MNXR103156_c
   N-(5-Phospho-D-ribosyl)anthranilate -> 1-(2-Carboxyphenylamino)-1-deoxy-D-ribulose 5-phosphate  (cytosol)
   Genes: Soil761|Soil761.peg.1272 or Soil761|Soil761.peg.4441

642. MNXR100814_c
   H+ + 1-(2-Carboxyphenylamino)-1-deoxy-D-ribulose 5-phosphate -> CO2 + H2O + C'-(3-Indolyl)-glycerol 3-phosphate  (cytosol)
   Genes: Soil761|Soil761.peg.2774

643. MNXR104343_c
   L-Serine + C'-(3-Indolyl)-glycerol 3-phosphate -> H2O + Glyceraldehyde 3-phosphate + L-Tryptophan  (cytosol)
   Genes: Soil761|Soil761.peg.2775 and Soil761|Soil761.peg.2776

644. MNXR138846_c
   Sedoheptulose 7-phosphate + Glyceraldehyde 3-phosphate <-> D-Erythrose 4-phosphate + D-Fructose 6-phosphate  (cytosol)
   Genes: Soil761|Soil761.peg.647

645. MNXR138461_c
   Beta D glucose 6 phosphate C6H11O9P <-> D-Fructose 6-phosphate  (cytosol)
   Genes: Soil761|Soil761.peg.646

646. MNXR138476_c
   L-Glutamine + D-Fructose 6-phosphate -> D-Glucosamine 6-phosphate + L-Glutamate  (cytosol)
   Genes: Soil761|Soil761.peg.1312 or Soil761|Soil761.peg.2179 or Soil761|Soil761.peg.2192

647. MNXR138459_c
   H2O + D-Glucosamine 6-phosphate -> Ammonium + D-Fructose 6-phosphate  (cytosol)
   Genes: Soil761|Soil761.peg.1199 or Soil761|Soil761.peg.331

648. MNXR138563_c
   Nicotinamide adenine dinucleotide + D-Mannitol 1-phosphate <-> H+ + Nicotinamide adenine dinucleotide - reduced + D-Fructose 6-phosphate  (cytosol)
   Genes: Soil761|Soil761.peg.1888

649. MNXR138575_c
   D-Mannose 6-phosphate <-> D-Fructose 6-phosphate  (cytosol)
   Genes: Soil761|Soil761.peg.1566 or Soil761|Soil761.peg.2583 or Soil761|Soil761.peg.2636

650. MNXR138694_c
   ATP + D-Fructose 6-phosphate -> H+ + D-Fructose 1,6-bisphosphate + ADP  (cytosol)
   Genes: Soil761|Soil761.peg.3738 and Soil761|Soil761.peg.4511

651. MNXR138346_c
   H2O + D-Fructose 1,6-bisphosphate -> Phosphate + D-Fructose 6-phosphate  (cytosol)
   Genes: Soil761|Soil761.peg.2634 or Soil761|Soil761.peg.400

652. MNXR138699_c
   D-Glucose 6-phosphate <-> D-Fructose 6-phosphate  (cytosol)
   Genes: Soil761|Soil761.peg.646

653. MNXR138824_c
   D-Sorbitol 6-phosphate + Nicotinamide adenine dinucleotide <-> H+ + Nicotinamide adenine dinucleotide - reduced + D-Fructose 6-phosphate  (cytosol)

654. MNXR138866_c
   D-Xylulose 5-phosphate + D-Erythrose 4-phosphate <-> Glyceraldehyde 3-phosphate + D-Fructose 6-phosphate  (cytosol)
   Genes: Soil761|Soil761.peg.3336 or Soil761|Soil761.peg.3337 or Soil761|Soil761.peg.648 or (Soil761|Soil761.peg.3336 and Soil761|Soil761.peg.3337)

655. MNXR138987_c
   Phosphate + D-Fructose 6-phosphate -> H2O + D-Erythrose 4-phosphate + Acetyl phosphate  (cytosol)
   Genes: Soil761|Soil761.peg.3442

656. MNXR97842_c
   H2O + D-Erythrose 4-phosphate + Nicotinamide adenine dinucleotide -> 2 H+ + Nicotinamide adenine dinucleotide - reduced + 4-Phospho-D-erythronate  (cytosol)
   Genes: Soil761|Soil761.peg.638

657. MNXR102495_c
   4-Phospho-D-erythronate + Nicotinamide adenine dinucleotide <-> H+ + Nicotinamide adenine dinucleotide - reduced + 2-Oxo-3-hydroxy-4-phosphobutanoate  (cytosol)
   Genes: Soil761|Soil761.peg.1563

658. MNXR102169_c
   2-Oxo-3-hydroxy-4-phosphobutanoate + L-Glutamate <-> 2-Oxoglutarate + O-Phospho-4-hydroxy-L-threonine  (cytosol)
   Genes: Soil761|Soil761.peg.3913

659. MNXR100086_c
   H2O + Nicotinamide adenine dinucleotide phosphate + L-Glutamate <-> H+ + Ammonium + 2-Oxoglutarate + Nicotinamide adenine dinucleotide phosphate - reduced  (cytosol)
   Genes: Soil761|Soil761.peg.1336

660. MNXR100291_c
   H+ + 2-Oxoglutarate + L-Glutamine + Nicotinamide adenine dinucleotide phosphate - reduced -> Nicotinamide adenine dinucleotide phosphate + 2 L-Glutamate  (cytosol)
   Genes: Soil761|Soil761.peg.1310 or (Soil761|Soil761.peg.2778 and Soil761|Soil761.peg.2779)

661. MNXR100277_c
   ATP + L-Glutamate -> L-Glutamate 5-phosphate + ADP  (cytosol)
   Genes: Soil761|Soil761.peg.970

662. MNXR99896_c
   H+ + L-Glutamate 5-phosphate + Nicotinamide adenine dinucleotide phosphate - reduced -> L-Glutamate 5-semialdehyde + Nicotinamide adenine dinucleotide phosphate + Phosphate  (cytosol)
   Genes: Soil761|Soil761.peg.969

663. MNXR103352_c
   H2O + L-Glutamate 5-semialdehyde + Nicotinamide adenine dinucleotide -> 2 H+ + Nicotinamide adenine dinucleotide - reduced + L-Glutamate  (cytosol)
   Genes: Soil761|Soil761.peg.1419 or Soil761|Soil761.peg.2929

664. MNXR95942_c
   H+ + L-Glutamate -> CO2 + 4-Aminobutanoate  (cytosol)
   Genes: Soil761|Soil761.peg.2191

665. MNXR113544_c
   4-Aminobutanoate + Pyruvate <-> Succinic semialdehyde + L-Alanine  (cytosol)
   Genes: Soil761|Soil761.peg.203

666. MNXR104540_c
   Succinic semialdehyde + H2O + Nicotinamide adenine dinucleotide -> 2 H+ + Nicotinamide adenine dinucleotide - reduced + Succinate  (cytosol)
   Genes: Soil761|Soil761.peg.1367 or Soil761|Soil761.peg.2741 or Soil761|Soil761.peg.2897 or Soil761|Soil761.peg.2905 or Soil761|Soil761.peg.3559 or Soil761|Soil761.peg.499

667. MNXR123892_c
   Ubiquinone + Succinate -> Ubiquinol + Fumarate  (cytosol)
   Genes: Soil761|Soil761.peg.2579

668. MNXR140008_c
   Adenylosuccinate <-> AMP + Fumarate  (cytosol)
   Genes: Soil761|Soil761.peg.1859

669. MNXR99636_c
   Flavin adenine dinucleotide reduced + Fumarate -> H+ + Succinate + Flavin adenine dinucleotide oxidized  (cytosol)
   Genes: Soil761|Soil761.peg.2582 or Soil761|Soil761.peg.2581 or (Soil761|Soil761.peg.2580 and Soil761|Soil761.peg.2579) or Soil761|Soil761.peg.1488

670. MNXR106516_c
   Succinate + Nicotinamide adenine dinucleotide <-> H+ + Nicotinamide adenine dinucleotide - reduced + Fumarate  (cytosol)
   Genes: Soil761|Soil761.peg.2580

671. MNXR99705_c
   (S)-malate <-> H2O + Fumarate  (cytosol)
   Genes: Soil761|Soil761.peg.2631

672. MNXR113981_c
   coenzyme M + coenzyme B + Fumarate <-> CoB-CoM heterodisulfide + Succinate  (cytosol)
   Genes: Soil761|Soil761.peg.2580

673. R11944_c
   2 H+ + 2 CO2 + coenzyme M + coenzyme B + 4 Reduced ferredoxin <-> CoB-CoM heterodisulfide + 2 Formate + 4 Oxidized ferredoxin  (cytosol)
   Genes: Soil761|Soil761.peg.2691 or Soil761|Soil761.peg.3284

674. MNXR104324_c
   3 H2O + 2 Selenide + 12 Oxidized ferredoxin <-> 8 H+ + selenite + 12 Reduced ferredoxin  (cytosol)
   Genes: Soil761|Soil761.peg.2293

675. MNXR109914_c
   2 H+ + 1-hydroxy-2-methyl-2-(E)-butenyl 4-diphosphate + 4 Reduced ferredoxin -> H2O + Isopentenyl diphosphate + 4 Oxidized ferredoxin  (cytosol)
   Genes: Soil761|Soil761.peg.3036

676. MNXR97778_c
   Farnesyl diphosphate + 7 Isopentenyl diphosphate -> 7 Diphosphate + All trans Decaprenyl diphosphate  (cytosol)

677. MNXR105052_c
   All trans Decaprenyl diphosphate + Isopentenyl diphosphate -> Diphosphate + Undecaprenyl diphosphate  (cytosol)
   Genes: Soil761|Soil761.peg.768

678. MNXR102153_c
   Farnesyl diphosphate + 5 Isopentenyl diphosphate -> 5 Diphosphate + All-trans-Octaprenyl diphosphate  (cytosol)
   Genes: Soil761|Soil761.peg.4246

679. MNXR97408_c
   H+ + 1,4-Dihydroxy-2-naphthoate + 2 All-trans-Octaprenyl diphosphate -> Diphosphate + CO2 + 2-Demethylmenaquinol 8  (cytosol)
   Genes: Soil761|Soil761.peg.2029

680. MNXR109713_c
   all trans Heptaprenyl diphosphate + Isopentenyl diphosphate -> H+ + Diphosphate + All-trans-Octaprenyl diphosphate  (cytosol)
   Genes: Soil761|Soil761.peg.2288

681. MNXR100621_c
   all trans Hexaprenyl diphosphate + Isopentenyl diphosphate -> H+ + Diphosphate + all trans Heptaprenyl diphosphate  (cytosol)
   Genes: Soil761|Soil761.peg.2288

682. MNXR100137_c
   Geranylgeranyl diphosphate + Isopentenyl diphosphate -> H+ + Diphosphate + pendp  (cytosol)
   Genes: Soil761|Soil761.peg.2288

683. MNXR103150_c
   pendp + Isopentenyl diphosphate -> H+ + all trans Hexaprenyl diphosphate + Diphosphate  (cytosol)
   Genes: Soil761|Soil761.peg.2288

684. MNXR116958_c
   Geranylgeranyl diphosphate + 3 Isopentenyl diphosphate -> 3 Diphosphate + all trans Heptaprenyl diphosphate  (cytosol)
   Genes: Soil761|Soil761.peg.2288

685. MNXR112684_c
   Farnesyl diphosphate + 4 Isopentenyl diphosphate -> 4 Diphosphate + all trans Heptaprenyl diphosphate  (cytosol)
   Genes: Soil761|Soil761.peg.2288

686. MNXR99650_c
   Farnesyl diphosphate + Isopentenyl diphosphate -> Diphosphate + Geranylgeranyl diphosphate  (cytosol)
   Genes: Soil761|Soil761.peg.4246

687. MNXR110252_c
   Farnesyl diphosphate + 8 Isopentenyl diphosphate -> 8 Diphosphate + Bactoprenyl diphosphate  (cytosol)
   Genes: Soil761|Soil761.peg.768

688. MNXR134586_c
   H2O + Bactoprenyl diphosphate -> 2 H+ + Undecaprenyl phosphate + Phosphate  (cytosol)
   Genes: Soil761|Soil761.peg.718

689. MNXR109723_c
   H2O + Bactoprenyl diphosphate -> H+ + di-trans,octa-cis-undecaprenyl phosphate + Phosphate  (cytosol)
   Genes: Soil761|Soil761.peg.718

690. MNXR111778_c
   2 H+ + 1-hydroxy-2-methyl-2-(E)-butenyl 4-diphosphate + 4 Reduced ferredoxin -> Dimethylallyl diphosphate + H2O + 4 Oxidized ferredoxin  (cytosol)
   Genes: Soil761|Soil761.peg.3036

691. MNXR100245_c
   2 H+ + 2-Oxoglutarate + L-Glutamine + 4 Reduced ferredoxin -> 4 L-Glutamate + 4 Oxidized ferredoxin  (cytosol)
   Genes: Soil761|Soil761.peg.2778

692. MNXR100085_c
   H2O + Nicotinamide adenine dinucleotide + L-Glutamate -> H+ + Nicotinamide adenine dinucleotide - reduced + Ammonium + 2-Oxoglutarate  (cytosol)
   Genes: Soil761|Soil761.peg.453

693. MNXR102243_c
   H+ + 2-Oxoglutarate -> CO2 + Succinic semialdehyde  (cytosol)
   Genes: Soil761|Soil761.peg.391

694. MNXR104541_c
   Succinic semialdehyde + H2O + Nicotinamide adenine dinucleotide phosphate -> 2 H+ + Succinate + Nicotinamide adenine dinucleotide phosphate - reduced  (cytosol)
   Genes: Soil761|Soil761.peg.1367 or Soil761|Soil761.peg.2741 or Soil761|Soil761.peg.2905 or Soil761|Soil761.peg.3559 or Soil761|Soil761.peg.4097 or Soil761|Soil761.peg.499

695. MNXR107552_c
   Succinate + D-cystathionine <-> L-Cysteine + O-Succinyl-L-homoserine  (cytosol)
   Genes: Soil761|Soil761.peg.2352

696. MNXR96994_c
   H2O + L-Cysteine -> 2 Ammonium + Pyruvate + hydrogen sulfide  (cytosol)
   Genes: Soil761|Soil761.peg.2352

697. MNXR134416_c
   3 Oxo 2 methylpropanoate + L-Alanine <-> L 3 Amino isobutyrate + Pyruvate  (cytosol)
   Genes: Soil761|Soil761.peg.500

698. MNXR108720_c
   L-Alanine + (S)-Methylmalonate semialdehyde <-> L 3 Amino isobutyrate + Pyruvate  (cytosol)
   Genes: Soil761|Soil761.peg.203

699. MNXR108721_c
   2-Oxoglutarate + L 3 Amino isobutyrate <-> 2 L-Glutamate + (S)-Methylmalonate semialdehyde  (cytosol)
   Genes: Soil761|Soil761.peg.2315

700. MNXR100288_c
   D-Glutamate <-> L-Glutamate  (cytosol)
   Genes: Soil761|Soil761.peg.324

701. MNXR95852_c
   3-(Imidazol-4-yl)-2-oxopropyl phosphate + L-Glutamate -> L-Histidinol phosphate + 2-Oxoglutarate  (cytosol)
   Genes: Soil761|Soil761.peg.2429 or Soil761|Soil761.peg.4445

702. MNXR100642_c
   L-Histidinol phosphate + H2O -> L-Histidinol + Phosphate  (cytosol)
   Genes: Soil761|Soil761.peg.3892

703. MNXR100587_c
   L-Histidinol + H2O + 2 Nicotinamide adenine dinucleotide -> 3 H+ + 2 Nicotinamide adenine dinucleotide - reduced + L-Histidine  (cytosol)
   Genes: Soil761|Soil761.peg.4273

704. MNXR100639_c
   L-Histidine -> Ammonium + Urocanate  (cytosol)
   Genes: Soil761|Soil761.peg.1673

705. MNXR105150_c
   H2O + Urocanate -> 4-Imidazolone-5-propanoate  (cytosol)
   Genes: Soil761|Soil761.peg.1674

706. MNXR100896_c
   H2O + 4-Imidazolone-5-propanoate -> H+ + N-Formimidoyl-L-glutamate  (cytosol)
   Genes: Soil761|Soil761.peg.4501

707. MNXR99593_c
   H+ + H2O + N-Formimidoyl-L-glutamate -> Formamide + L-Glutamate  (cytosol)
   Genes: Soil761|Soil761.peg.1663

708. MNXR99615_c
   Formamide + H2O -> Ammonium + Formate  (cytosol)
   Genes: Soil761|Soil761.peg.4159

709. MNXR140053_c
   ATP + Formate + Tetrahydrofolate <-> ADP + Phosphate + FORMYL-THF-GLU-N  (cytosol)
   Genes: Soil761|Soil761.peg.3100

710. MNXR140063_c
   N1-(5-Phospho-D-ribosyl)glycinamide + FORMYL-THF-GLU-N <-> H+ + N2-Formyl-N1-(5-phospho-D-ribosyl)glycinamide + Tetrahydrofolate  (cytosol)
   Genes: Soil761|Soil761.peg.2540

711. MNXR139278_c
   H2O + ATP + L-Glutamine + N2-Formyl-N1-(5-phospho-D-ribosyl)glycinamide -> H+ + 2-(formamido)-N1-(5-phospho-beta-D-ribosyl)acetamidine + ADP + 2 L-Glutamate + Phosphate  (cytosol)
   Genes: Soil761|Soil761.peg.1592 or Soil761|Soil761.peg.1593

712. MNXR139261_c
   ATP + 2-(formamido)-N1-(5-phospho-beta-D-ribosyl)acetamidine -> H+ + AIR + ADP + Phosphate  (cytosol)
   Genes: Soil761|Soil761.peg.1259 or Soil761|Soil761.peg.2540

713. MNXR136143_c
   H2O + AIR <-> H+ + Glycolaldehyde + 0.5 O2 + 4-Amino-5-hydroxymethyl-2-methylpyrimidine + Phosphate  (cytosol)
   Genes: Soil761|Soil761.peg.232

714. MNXR107168_c
   2-dehydro-3-deoxy-D-arabinonate <-> Pyruvate + Glycolaldehyde  (cytosol)
   Genes: Soil761|Soil761.peg.4463 or Soil761|Soil761.peg.2854

715. MNXR102428_c
   H+ + Pyruvate + Thiamine diphosphate -> CO2 + 2 Hydroxyethyl ThPP  (cytosol)
   Genes: (Soil761|Soil761.peg.285 and Soil761|Soil761.peg.284) or Soil761|Soil761.peg.1 or Soil761|Soil761.peg.1041 or Soil761|Soil761.peg.1 or Soil761|Soil761.peg.1041 or Soil761|Soil761.peg.4367 or Soil761|Soil761.peg.3115 or (Soil761|Soil761.peg.1866 and Soil761|Soil761.peg.1865) or Soil761|Soil761.peg.3114

716. MNXR107912_c
   Thiamine diphosphate + ALCTT <-> 2 Hydroxyethyl ThPP + Pyruvate  (cytosol)
   Genes: Soil761|Soil761.peg.284 and Soil761|Soil761.peg.285

717. MNXR134462_c
   2-Oxobutanoate + 2 Hydroxyethyl ThPP <-> 2 Aceto 2 hydroxybutanoate + Thiamine diphosphate  (cytosol)
   Genes: Soil761|Soil761.peg.285 and Soil761|Soil761.peg.284

718. MNXR134507_c
   2 Aceto 2 hydroxybutanoate <-> R 3 Hydroxy 3 methyl 2 oxopentanoate  (cytosol)
   Genes: Soil761|Soil761.peg.283

719. MNXR134506_c
   2 3 Dihydroxy 3 methylvalerate + Nicotinamide adenine dinucleotide phosphate <-> H+ + R 3 Hydroxy 3 methyl 2 oxopentanoate + Nicotinamide adenine dinucleotide phosphate - reduced  (cytosol)
   Genes: Soil761|Soil761.peg.283

720. MNXR100903_c
   (S)-2-Aceto-2-hydroxybutanoate <-> R 3 Hydroxy 3 methyl 2 oxopentanoate  (cytosol)
   Genes: Soil761|Soil761.peg.283

721. MNXR100905_c
   (R)-2,3-Dihydroxy-3-methylpentanoate + Nicotinamide adenine dinucleotide phosphate <-> H+ + R 3 Hydroxy 3 methyl 2 oxopentanoate + Nicotinamide adenine dinucleotide phosphate - reduced  (cytosol)
   Genes: Soil761|Soil761.peg.283

722. MNXR104756_c
   H2O + Thiamine diphosphate -> H+ + Thiamin monophosphate + Phosphate  (cytosol)
   Genes: Soil761|Soil761.peg.3897

723. MNXR104907_c
   ATP + Thiamin monophosphate -> Thiamine diphosphate + ADP  (cytosol)
   Genes: Soil761|Soil761.peg.254

724. MNXR142260_c
   Lipoamide C8H15NOS2 + 2 Methyl 1 hydroxypropyl TPP <-> Thiamine diphosphate + S 2 Methylpropionyl dihydrolipoamide  (cytosol)
   Genes: Soil761|Soil761.peg.2233 or (Soil761|Soil761.peg.4368 and Soil761|Soil761.peg.2234)

725. MNXR142263_c
   H+ + Thiamine diphosphate + (S)-3-Methyl-2-oxopentanoate -> CO2 + 2 Methyl 1 hydroxybutyl TPP  (cytosol)
   Genes: (Soil761|Soil761.peg.2234 and Soil761|Soil761.peg.2233) or Soil761|Soil761.peg.4368

726. MNXR142264_c
   Lipoamide C8H15NOS2 + 2 Methyl 1 hydroxybutyl TPP <-> Thiamine diphosphate + S 2 Methylbutanoyl dihydrolipoamide E  (cytosol)
   Genes: (Soil761|Soil761.peg.2234 and Soil761|Soil761.peg.2233) or Soil761|Soil761.peg.4368

727. MNXR142262_c
   Lipoamide C8H15NOS2 + 3 Methyl 1 hydroxybutyl TPP <-> S 3 Methylbutanoyl dihydrolipoamide E + Thiamine diphosphate  (cytosol)
   Genes: Soil761|Soil761.peg.4368 or (Soil761|Soil761.peg.2233 and Soil761|Soil761.peg.2234)

728. MNXR142209_c
   Dihydrolipoamide C8H17NOS2 + Isovaleryl-CoA <-> Coenzyme A + S 3 Methylbutanoyl dihydrolipoamide E  (cytosol)
   Genes: Soil761|Soil761.peg.1867 or Soil761|Soil761.peg.3239 or Soil761|Soil761.peg.2235 or Soil761|Soil761.peg.4295 or Soil761|Soil761.peg.4366

729. MNXR107132_c
   4-Methyl-2-oxopentanoate + Enzyme N6-(lipoyl)lysine <-> CO2 + S 3 Methylbutanoyl dihydrolipoamide E  (cytosol)
   Genes: Soil761|Soil761.peg.4368 or Soil761|Soil761.peg.1865 or Soil761|Soil761.peg.2233 or Soil761|Soil761.peg.2112 or Soil761|Soil761.peg.2234 or Soil761|Soil761.peg.4367 or Soil761|Soil761.peg.1866 or Soil761|Soil761.peg.3115 or Soil761|Soil761.peg.2113

730. MNXR108654_c
   Isovaleryl-CoA + Enzyme N6-(dihydrolipoyl)lysine <-> Coenzyme A + S 3 Methylbutanoyl dihydrolipoamide E  (cytosol)
   Genes: Soil761|Soil761.peg.4295

731. MNXR142259_c
   H+ + 3-Methyl-2-oxobutanoate + Thiamine diphosphate -> CO2 + 2 Methyl 1 hydroxypropyl TPP  (cytosol)
   Genes: (Soil761|Soil761.peg.2234 and Soil761|Soil761.peg.2233) or Soil761|Soil761.peg.4368

732. MNXR142261_c
   H+ + Thiamine diphosphate + 4-Methyl-2-oxopentanoate -> CO2 + 3 Methyl 1 hydroxybutyl TPP  (cytosol)
   Genes: (Soil761|Soil761.peg.2234 and Soil761|Soil761.peg.4368) or Soil761|Soil761.peg.2233

733. MNXR95883_c
   (S)-2-Acetolactate + Thiamine diphosphate <-> 2 2 Hydroxyethyl ThPP + Pyruvate  (cytosol)
   Genes: Soil761|Soil761.peg.285 or Soil761|Soil761.peg.284

734. MNXR117600_c
   2 2 Hydroxyethyl ThPP + Pyruvate-dehydrogenase-lipoate -> Thiamine diphosphate + Pyruvate-dehydrogenase-acetylDHlipoyl  (cytosol)
   Genes: Soil761|Soil761.peg.4368 or Soil761|Soil761.peg.1865 or Soil761|Soil761.peg.2233 or Soil761|Soil761.peg.3114 or Soil761|Soil761.peg.2234 or Soil761|Soil761.peg.4367 or Soil761|Soil761.peg.1866 or Soil761|Soil761.peg.3115 or Soil761|Soil761.peg.2113 or Soil761|Soil761.peg.1

735. MNXR95215_c
   2-Oxobutanoate + 2 2 Hydroxyethyl ThPP <-> (S)-2-Aceto-2-hydroxybutanoate + Thiamine diphosphate  (cytosol)
   Genes: Soil761|Soil761.peg.285 or Soil761|Soil761.peg.284

736. MNXR101698_c
   Thiamine diphosphate + 4-Methyl-2-oxopentanoate -> CO2 + 3-Methyl-1-hydroxybutyl-ThPP  (cytosol)
   Genes: Soil761|Soil761.peg.4368 or Soil761|Soil761.peg.1865 or Soil761|Soil761.peg.2233 or Soil761|Soil761.peg.2112 or Soil761|Soil761.peg.2234 or Soil761|Soil761.peg.4367 or Soil761|Soil761.peg.1866 or Soil761|Soil761.peg.3115 or Soil761|Soil761.peg.2113

737. MNXR111209_c
   3-Methyl-1-hydroxybutyl-ThPP + Enzyme N6-(lipoyl)lysine -> S 3 Methylbutanoyl dihydrolipoamide E + Thiamine diphosphate  (cytosol)
   Genes: Soil761|Soil761.peg.4368 or Soil761|Soil761.peg.1865 or Soil761|Soil761.peg.2233 or Soil761|Soil761.peg.2112 or Soil761|Soil761.peg.2234 or Soil761|Soil761.peg.4367 or Soil761|Soil761.peg.1866 or Soil761|Soil761.peg.3115 or Soil761|Soil761.peg.2113

738. MNXR101697_c
   Thiamine diphosphate + (S)-3-Methyl-2-oxopentanoate -> CO2 + 2-Methyl-1-hydroxybutyl-ThPP  (cytosol)
   Genes: Soil761|Soil761.peg.4368 or Soil761|Soil761.peg.1865 or Soil761|Soil761.peg.2233 or Soil761|Soil761.peg.2112 or Soil761|Soil761.peg.2234 or Soil761|Soil761.peg.4367 or Soil761|Soil761.peg.1866 or Soil761|Soil761.peg.3115 or Soil761|Soil761.peg.2113

739. MNXR111210_c
   2-Methyl-1-hydroxybutyl-ThPP + Enzyme N6-(lipoyl)lysine -> Thiamine diphosphate + S 2 Methylbutanoyl dihydrolipoamide E  (cytosol)
   Genes: Soil761|Soil761.peg.4368 or Soil761|Soil761.peg.1865 or Soil761|Soil761.peg.2233 or Soil761|Soil761.peg.2112 or Soil761|Soil761.peg.2234 or Soil761|Soil761.peg.4367 or Soil761|Soil761.peg.1866 or Soil761|Soil761.peg.3115 or Soil761|Soil761.peg.2113

740. MNXR114300_c
   2-Oxobutanoate + Thiamine diphosphate <-> CO2 + 2-(alpha-Hydroxypropyl)thiamine diphosphate  (cytosol)
   Genes: Soil761|Soil761.peg.4368 or Soil761|Soil761.peg.1865 or Soil761|Soil761.peg.2233 or Soil761|Soil761.peg.2112 or Soil761|Soil761.peg.2234 or Soil761|Soil761.peg.4367 or Soil761|Soil761.peg.1866 or Soil761|Soil761.peg.3115 or Soil761|Soil761.peg.2113

741. MNXR114301_c
   2-(alpha-Hydroxypropyl)thiamine diphosphate + Enzyme N6-(lipoyl)lysine <-> Enzyme N6-(S-propyldihydrolipoyl)lysine + Thiamine diphosphate  (cytosol)
   Genes: Soil761|Soil761.peg.4368 or Soil761|Soil761.peg.1865 or Soil761|Soil761.peg.2233 or Soil761|Soil761.peg.2112 or Soil761|Soil761.peg.2234 or Soil761|Soil761.peg.4367 or Soil761|Soil761.peg.1866 or Soil761|Soil761.peg.3115 or Soil761|Soil761.peg.2113

742. MNXR114302_c
   Propanoyl-CoA + Enzyme N6-(dihydrolipoyl)lysine <-> Coenzyme A + Enzyme N6-(S-propyldihydrolipoyl)lysine  (cytosol)
   Genes: Soil761|Soil761.peg.4295

743. MNXR135216_c
   Dihydrolipoamide C8H17NOS2 + 2-Methylbutanoyl-CoA <-> Coenzyme A + S 2 Methylbutanoyl dihydrolipoamide E  (cytosol)
   Genes: Soil761|Soil761.peg.2235 or Soil761|Soil761.peg.1867 or Soil761|Soil761.peg.3239 or Soil761|Soil761.peg.4366 or Soil761|Soil761.peg.4295

744. MNXR108002_c
   (S)-2-Methylbutanoyl-CoA + Enzyme N6-(dihydrolipoyl)lysine <-> Coenzyme A + S 2 Methylbutanoyl dihydrolipoamide E  (cytosol)
   Genes: Soil761|Soil761.peg.4295

745. MNXR108745_c
   (S)-3-Methyl-2-oxopentanoate + Enzyme N6-(lipoyl)lysine <-> CO2 + S 2 Methylbutanoyl dihydrolipoamide E  (cytosol)
   Genes: Soil761|Soil761.peg.4368 or Soil761|Soil761.peg.1865 or Soil761|Soil761.peg.2233 or Soil761|Soil761.peg.2112 or Soil761|Soil761.peg.2234 or Soil761|Soil761.peg.4367 or Soil761|Soil761.peg.1866 or Soil761|Soil761.peg.3115 or Soil761|Soil761.peg.2113

746. MNXR123104_c
   Coenzyme A + Pyruvate-dehydrogenase-acetylDHlipoyl -> Pyruvate-dehydrogenase-dihydrolipoate + Acetyl-CoA  (cytosol)
   Genes: Soil761|Soil761.peg.2114

747. MNXR123103_c
   Pyruvate-dehydrogenase-dihydrolipoate + Nicotinamide adenine dinucleotide -> H+ + Nicotinamide adenine dinucleotide - reduced + Pyruvate-dehydrogenase-lipoate  (cytosol)
   Genes: Soil761|Soil761.peg.2689 or Soil761|Soil761.peg.3993

748. MNXR123105_c
   H+ + Pyruvate + Pyruvate-dehydrogenase-lipoate -> CO2 + Pyruvate-dehydrogenase-acetylDHlipoyl  (cytosol)
   Genes: Soil761|Soil761.peg.1 or Soil761|Soil761.peg.2112 or Soil761|Soil761.peg.2113 or Soil761|Soil761.peg.2234

749. MNXR107415_c
   2-dehydro-3-deoxy-L-rhamnonate <-> Pyruvate + L-Lactaldehyde  (cytosol)
   Genes: Soil761|Soil761.peg.2936 or Soil761|Soil761.peg.4098

750. MNXR123129_c
   H+ + Pyruvate + Acetaldehyde -> ACTN + CO2  (cytosol)
   Genes: Soil761|Soil761.peg.1554 or Soil761|Soil761.peg.2209 or Soil761|Soil761.peg.3944

751. MNXR134334_c
   BDOH + Nicotinamide adenine dinucleotide <-> H+ + Nicotinamide adenine dinucleotide - reduced + ACTN  (cytosol)
   Genes: Soil761|Soil761.peg.2448

752. MNXR112943_c
   Coenzyme A + ACTN + Nicotinamide adenine dinucleotide -> H+ + Nicotinamide adenine dinucleotide - reduced + Acetyl-CoA + Acetaldehyde  (cytosol)
   Genes: Soil761|Soil761.peg.4296

753. MNXR95726_c
   H+ + Nicotinamide adenine dinucleotide phosphate - reduced + Acetaldehyde -> Ethanol + Nicotinamide adenine dinucleotide phosphate  (cytosol)
   Genes: Soil761|Soil761.peg.3971 or Soil761|Soil761.peg.4534 or Soil761|Soil761.peg.800 or Soil761|Soil761.peg.4541 or Soil761|Soil761.peg.2144